A KEGG organism pathway
Organism: Mycobacterium sp. VKM Ac-1817D (Prokaryotes > Bacteria > Actinomycetota > Mycobacterium)
Genes are placed on KEGG's reference pathway by orthology. The organism may not use every step.

Reaction sequence 1 (genes listed for only part of it)
1) trans-Cinnamate => cis-3-(3-Carboxyethenyl)-3,5-cyclohexadiene-1,2-diol. trans-Cinnamate + Oxygen + NADH + H+ <=> cis-3-(3-Carboxyethenyl)-3,5-cyclohexadiene-1,2-diol + NAD+ (R06783, EC 1.14.12.19). Catalysed by 3-phenylpropionate/trans-cinnamate dioxygenase ferredoxin reductase component: G155_08415, G155_16390, G155_23245; 3-phenylpropionate/trans-cinnamate dioxygenase ferredoxin component: G155_08420.
2) cis-3-(3-Carboxyethenyl)-3,5-cyclohexadiene-1,2-diol => trans-2,3-Dihydroxycinnamate. Reaction R06785. No gene is listed for this step.
3) From the substrate of step 1: trans-Cinnamate => trans-3-Hydroxycinnamate. Reaction R06781. No gene is listed for this step.
4) trans-3-Hydroxycinnamate => trans-2,3-Dihydroxycinnamate. trans-3-Hydroxycinnamate + Oxygen + NADH + H+ <=> trans-2,3-Dihydroxycinnamate + H2O + NAD+ (R06787, EC 1.14.13.127). Catalysed by 3-(3-hydroxy-phenyl)propionate hydroxylase: G155_20875, G155_29365.
5) trans-2,3-Dihydroxycinnamate => 2-Hydroxy-6-ketononatrienedioate. trans-2,3-Dihydroxycinnamate + Oxygen <=> 2-Hydroxy-6-ketononatrienedioate (R06788, EC 1.13.11.16). Catalysed by 2,3-dihydroxyphenylpropionate 1,2-dioxygenase: mhpB (G155_20870).
6) 2-Hydroxy-6-ketononatrienedioate => 2-Hydroxy-2,4-pentadienoate. 2-Hydroxy-6-ketononatrienedioate + H2O <=> 2-Hydroxy-2,4-pentadienoate + Fumarate (R06789, EC 3.7.1.14). Catalysed by 2-hydroxy-6-oxonona-2,4-dienedioate hydrolase: G155_08405, G155_20880.
7) 2-Hydroxy-2,4-pentadienoate => 4-Hydroxy-2-oxopentanoate. 2-Hydroxy-2,4-pentadienoate + H2O <=> 4-Hydroxy-2-oxopentanoate (R02601, EC 4.2.1.80). Catalysed by 2-keto-4-pentenoate hydratase: G155_04630, G155_08455.
8) 4-Hydroxy-2-oxopentanoate => Acetaldehyde. Acetaldehyde + Pyruvate <=> 4-Hydroxy-2-oxopentanoate (R00750, EC 4.1.3.39). Catalysed by 4-hydroxy 2-oxovalerate aldolase: G155_04640, G155_08465.
9) Acetaldehyde => Acetyl-CoA. Acetaldehyde + CoA + NAD+ <=> Acetyl-CoA + NADH + H+ (R00228, EC 1.2.1.10). Catalysed by acetaldehyde dehydrogenase / alcohol dehydrogenase: G155_01155; acetaldehyde dehydrogenase: G155_04635, G155_08460.

Further reactions
- gamma-Oxalocrotonate => 2-Hydroxy-2,4-pentadienoate. gamma-Oxalocrotonate <=> 2-Hydroxy-2,4-pentadienoate + CO2 (R02602, EC 4.1.1.77). Catalysed by 2-oxo-3-hexenedioate decarboxylase: G155_08390, G155_08470.
- 2-Oxo-5-methyl-cis-muconate => 2-Hydroxy-cis-hex-2,4-dienoate. 2-Oxo-5-methyl-cis-muconate <=> 2-Hydroxy-cis-hex-2,4-dienoate + CO2 (R05374, EC 4.1.1.77). Catalysed by 2-oxo-3-hexenedioate decarboxylase: G155_08390, G155_08470.
- 4-Methylbenzyl alcohol => p-Tolualdehyde. 4-Methylbenzyl alcohol + NAD+ <=> p-Tolualdehyde + NADH + H+ (R05282, EC 1.1.1.90). Catalysed by aryl-alcohol dehydrogenase: G155_09920.
- 2-Methylbenzyl alcohol => 2-Methylbenzaldehyde. 2-Methylbenzyl alcohol + NAD+ <=> 2-Methylbenzaldehyde + NADH + H+ (R05348, EC 1.1.1.90). Catalysed by aryl-alcohol dehydrogenase: G155_09920.
- 3-Methylbenzyl alcohol => 3-Methylbenzaldehyde. 3-Methylbenzyl alcohol + NAD+ <=> 3-Methylbenzaldehyde + NADH + H+ (R05347, EC 1.1.1.90). Catalysed by aryl-alcohol dehydrogenase: G155_09920.
- 2-Oxo-2,3-dihydrofuran-5-acetate => 3-Oxoadipate. 2-Oxo-2,3-dihydrofuran-5-acetate + H2O <=> 3-Oxoadipate (R02991, EC 3.1.1.24). Catalysed by 3-oxoadipate enol-lactonase: G155_03855.
- Benzyl alcohol => Benzaldehyde. Benzyl alcohol + NAD+ <=> Benzaldehyde + NADH + H+ (R01763, EC 1.1.1.90). Catalysed by aryl-alcohol dehydrogenase: G155_09920.
- 2-Hydroxycyclohexane-1-carbonyl-CoA => 2-Oxocyclohexane-1-carbonyl-CoA. 2-Hydroxycyclohexane-1-carbonyl-CoA + NAD+ <=> 2-Oxocyclohexane-1-carbonyl-CoA + NADH + H+ (R05582, EC 1.1.1.-). Catalysed by 2-hydroxycyclohexanecarboxyl-CoA dehydrogenase: G155_01225, G155_15360, G155_20480, G155_24175, G155_29245.
- Succinate + 2-Hydroxy-2,4-pentadienoate => 2-Hydroxy-6-oxonona-2,4-diene-1,9-dioate. 2-Hydroxy-2,4-pentadienoate + Succinate <=> 2-Hydroxy-6-oxonona-2,4-diene-1,9-dioate + H2O (R02603, EC 3.7.1.14). Catalysed by 2-hydroxy-6-oxonona-2,4-dienedioate hydrolase: G155_08405, G155_20880.
- 2-Carboxy-2,5-dihydro-5-oxofuran-2-acetate => 2-Oxo-2,3-dihydrofuran-5-acetate. 2-Carboxy-2,5-dihydro-5-oxofuran-2-acetate <=> 2-Oxo-2,3-dihydrofuran-5-acetate + CO2 (R03470, EC 4.1.1.44). Catalysed by 4-carboxymuconolactone decarboxylase: G155_05135, G155_13395, G155_20735, G155_26410, G155_27090, G155_29235.
- Cyclohexanone => epsilon-Caprolactone. Cyclohexanone + Oxygen + NADPH + H+ <=> epsilon-Caprolactone + NADP+ + H2O (R02231, EC 1.14.13.22). Catalysed by cyclohexanone monooxygenase: G155_06310, G155_12075.
- epsilon-Caprolactone => 6-Hydroxyhexanoic acid. epsilon-Caprolactone + H2O <=> 6-Hydroxyhexanoic acid (R03751, EC 3.1.1.17, 3.1.1.83). Catalysed by gluconolactonase: G155_15445; epsilon-lactone hydrolase: G155_10735, G155_24430.
- 3,4-Dihydroxy-9,10-secoandrosta-1,3,5(10)-triene-9,17-dione => 3-Hydroxy-5,9,17-trioxo-4,5:9,10-disecoandrosta-1(10),2-dien-4-oate. 3,4-Dihydroxy-9,10-secoandrosta-1,3,5(10)-triene-9,17-dione + Oxygen <=> 3-Hydroxy-5,9,17-trioxo-4,5:9,10-disecoandrosta-1(10),2-dien-4-oate (R04597, EC 1.13.11.25). Catalysed by 3,4-dihydroxy-9,10-secoandrosta-1,3,5(10)-triene-9,17-dione 4,5-dioxygenase: G155_04250, G155_26475.
- 3-Hydroxy-5,9,17-trioxo-4,5:9,10-disecoandrosta-1(10),2-dien-4-oate => 3-[(3aS,4S,7aS)-7a-Methyl-1,5-dioxo-octahydro-1H-inden-4-yl]propanoate. 3-Hydroxy-5,9,17-trioxo-4,5:9,10-disecoandrosta-1(10),2-dien-4-oate + H2O <=> 3-[(3aS,4S,7aS)-7a-Methyl-1,5-dioxo-octahydro-1H-inden-4-yl]propanoate + (2Z,4Z)-2-Hydroxyhexa-2,4-dienoate (R09883, EC 3.7.1.17). Catalysed by 4,5:9,10-diseco-3-hydroxy-5,9,17-trioxoandrosta-1(10),2-diene-4-oate hydrolase: G155_26480.
- (4R,7R)-4-Isopropenyl-7-methyl-2-oxo-oxepanone => (3R)-6-Hydroxy-3-isopropenyl-heptanoate. (4R,7R)-4-Isopropenyl-7-methyl-2-oxo-oxepanone + H2O <=> (3R)-6-Hydroxy-3-isopropenyl-heptanoate (R06390, EC 3.1.1.83). Catalysed by epsilon-lactone hydrolase: G155_10735, G155_24430.
- 3-(3-Hydroxyphenyl)propanoic acid => 3-(2,3-Dihydroxyphenyl)propanoate. 3-(3-Hydroxyphenyl)propanoic acid + Oxygen + NADH + H+ <=> 3-(2,3-Dihydroxyphenyl)propanoate + H2O + NAD+ (R06786, EC 1.14.13.127). Catalysed by 3-(3-hydroxy-phenyl)propionate hydroxylase: G155_20875, G155_29365.
- 3-(2,3-Dihydroxyphenyl)propanoate => 2-Hydroxy-6-oxonona-2,4-diene-1,9-dioate. 3-(2,3-Dihydroxyphenyl)propanoate + Oxygen <=> 2-Hydroxy-6-oxonona-2,4-diene-1,9-dioate (R04376, EC 1.13.11.16). Catalysed by 2,3-dihydroxyphenylpropionate 1,2-dioxygenase: mhpB.
- Phenylpropanoate => cis-3-(Carboxy-ethyl)-3,5-cyclo-hexadiene-1,2-diol. Phenylpropanoate + Oxygen + NADH + H+ <=> cis-3-(Carboxy-ethyl)-3,5-cyclo-hexadiene-1,2-diol + NAD+ (R06782, EC 1.14.12.19). Catalysed by 3-phenylpropionate/trans-cinnamate dioxygenase ferredoxin reductase component: G155_08415, G155_16390, G155_23245; 3-phenylpropionate/trans-cinnamate dioxygenase ferredoxin component: G155_08420.
- 1-Hydroxymethylnaphthalene => 1-Naphthaldehyde. 1-Hydroxymethylnaphthalene + NAD+ <=> 1-Naphthaldehyde + NADH + H+ (R06917, EC 1.1.1.1). Catalysed by S-(hydroxymethyl)glutathione dehydrogenase / alcohol dehydrogenase: G155_00805, G155_02670, G155_05085; acetaldehyde dehydrogenase / alcohol dehydrogenase: G155_01155; alcohol dehydrogenase, propanol-preferring: G155_02315, G155_19095.
- (2-Naphthyl)methanol => 2-Naphthaldehyde. (2-Naphthyl)methanol + NAD+ <=> 2-Naphthaldehyde + NADH + H+ (R06927, EC 1.1.1.1). Catalysed by S-(hydroxymethyl)glutathione dehydrogenase / alcohol dehydrogenase: G155_00805, G155_02670, G155_05085; acetaldehyde dehydrogenase / alcohol dehydrogenase: G155_01155; alcohol dehydrogenase, propanol-preferring: G155_02315, G155_19095.

The pathway described above: Degradation of aromatic compounds - Mycobacterium sp. VKM Ac-1817D
KEGG pathway myv01220
Class: Pathway map

Microorganisms are known to be capable of degrading diverse chemical substances including man-made chemicals in the environment that are mostly aromatic compounds. This diagram illustrates combination patterns of reaction modules for biodegradation of aromatic compounds, consisting of three main types of ring dihydroxylation modules, followed by meta- or ortho-cleavage modules, together with an optional preprocessing module for converting methyl group to carboxyl group on the aromatic ring.

Modules complete in this genome
- Trans-cinnamate degradation, trans-cinnamate => acetyl-CoA (M00545)
